A KEGG organism pathway
Organism: Chryseobacterium sp. (Prokaryotes > Bacteria > Bacteroidota > Chryseobacterium)
The steps and any description are KEGG's general ones. This genome's genes are matched to them by orthology.
Only part of this genome's gene assignments is listed here.

Reactions
1-Acyl-sn-glycerol 3-phosphate => Phosphatidate. Phosphatidate + CoA <=> 1-Acyl-sn-glycerol 3-phosphate + Acyl-CoA (R02241, EC 2.3.1.51). Catalysed by 1-acyl-sn-glycerol-3-phosphate acyltransferase: F7R58_02405.
1,2-Diacyl-sn-glycerol => Phosphatidate. ATP + 1,2-Diacyl-sn-glycerol <=> ADP + Phosphatidate (R02240, EC 2.7.1.107). Catalysed by diacylglycerol kinase (ATP): F7R58_04500.
D-Glyceraldehyde <=> D-Glycerate. D-Glyceraldehyde + NAD+ + H2O <=> D-Glycerate + NADH + H+ (R01752, EC 1.2.1.3). Catalysed by aldehyde dehydrogenase (NAD+): F7R58_06305.
Glycerol <=> D-Glyceraldehyde. Glycerol + NADP+ <=> D-Glyceraldehyde + NADPH + H+ (R01041, EC 1.1.1.2). Catalysed by alcohol dehydrogenase (NADP+): F7R58_02350.

The pathway described above: Glycerolipid metabolism - Chryseobacterium sp.
KEGG pathway chra00561
Class: Metabolism > Lipid metabolism
